One subsystem of YL45 (AGStecher/OMM12-Resource), a genome-scale metabolic model of Turicimonas muris: 7 reactions and 1 gene.

- H2O + L-Cysteine → H+ + Pyruvate + NH3 + H2S in the cytosol. L-Cysteine hydrogen-sulfide-lyase (deaminating; pyruvate-forming) (EC 4.4.1.13, 4.4.1.6, 4.4.1.8), encoded by QQQ95753_1.
- H2O + L-Cystine ⇌ Pyruvate + NH3 + Thiocysteine in the cytosol. L-Cystine L-Cysteine-lyase (deaminating) (EC 4.4.1.13, 4.4.1.6, 4.4.1.8), encoded by QQQ95753_1.
- H2O + Cystathionine → Pyruvate + NH3 + Homocysteine in the cytosol. Cystathionine L-homocysteine-lyase (deaminating) (EC 4.4.1.13, 4.4.1.6, 4.4.1.8), encoded by QQQ95753_1.
- H2O + Selenocystathionine → Pyruvate + NH3 + Selenohomocysteine in the cytosol. Selenocystathionine L-homocysteine-lyase (deaminating) (EC 4.4.1.13, 4.4.1.6, 4.4.1.8), encoded by QQQ95753_1.
- H2O + H+ + S-Alkyl-L-cysteine → Pyruvate + NH3 + Alkyl thiol in the cytosol. S-Alkyl-L-cysteine alkylthiol-lyase (deaminating) (EC 4.4.1.13, 4.4.1.6, 4.4.1.8), encoded by QQQ95753_1.
- H2O + H+ + S-Aryl-L-cysteine → Pyruvate + NH3 + RSH in the cytosol. RS-CH2-CH(NH3+)COO- thiol-lyase (deaminating) (EC 4.4.1.13, 4.4.1.6, 4.4.1.8), encoded by QQQ95753_1.
- H2O + (2R)-2-azaniumyl-4-{[(2R)-2-azaniumyl-2-carboxylatoethyl]sulfanyl}butanoate → Pyruvate + NH3 + Homocysteine in the cytosol. L-cystathionine L-homocysteine-lyase (deaminating; pyruvate-forming) (EC 4.4.1.13, 4.4.1.6, 4.4.1.8), encoded by QQQ95753_1.

Subsystem: glucosinolate biosynthesis from homomethionine